# Biosynthesis of amino acids - Cebus imitator (Panamanian white-faced capuchin)
KEGG pathway cimi01230
Organism: Cebus imitator (Panamanian white-faced capuchin) (Eukaryotes > Animals > Mammals > Primates)
Projected from a reference pathway through KEGG orthologs, so not all of it need apply to this organism.
Class: Pathway map

[Glycolysis, core module involving three-carbon compounds (module M00002, complete in this genome)]
(1) Glycerone phosphate <=> D-Glyceraldehyde 3-phosphate. D-Glyceraldehyde 3-phosphate <=> Glycerone phosphate (R01015, EC 5.3.1.1). Catalysed by triosephosphate isomerase (TIM): TPI1 (108294998).
(2) D-Glyceraldehyde 3-phosphate <=> 3-Phospho-D-glyceroyl phosphate. D-Glyceraldehyde 3-phosphate + Orthophosphate + NAD+ <=> 3-Phospho-D-glyceroyl phosphate + NADH + H+ (R01061, EC 1.2.1.12). Catalysed by glyceraldehyde 3-phosphate dehydrogenase (phosphorylating): 108283505, 108283928, 108284719, 108285635, 108286633, 108287731, 108288673, 108294516, 108294965, 108296959, 108298477, 108302182, 108302748, 108303188, 108303600, 108306394, 108308212, 108308529, 108310464, 108311153, GAPDH (108316336), 108317723.
(3) 3-Phospho-D-glyceroyl phosphate <=> 3-Phospho-D-glycerate. ATP + 3-Phospho-D-glycerate <=> ADP + 3-Phospho-D-glyceroyl phosphate (R01512, EC 2.7.2.3). Catalysed by phosphoglycerate kinase: PGK2 (108282670), 108293395, PGK1 (108296345).
(4) 3-Phospho-D-glycerate <=> 2-Phospho-D-glycerate. 2-Phospho-D-glycerate <=> 3-Phospho-D-glycerate (R01518, EC 5.4.2.11). Catalysed by 2,3-bisphosphoglycerate-dependent phosphoglycerate mutase: PGAM1 (108285507), PGAM2 (108293789).
(5) 2-Phospho-D-glycerate <=> Phosphoenolpyruvate. 2-Phospho-D-glycerate <=> Phosphoenolpyruvate + H2O (R00658, EC 4.2.1.11). Catalysed by enolase 1/2/3: ENO3 (108281316), ENO1 (108285660), ENO2 (108294995), 108304672, 108305460, 108308302; enolase 4: ENO4 (108314767).
(6) Phosphoenolpyruvate => Pyruvate. ATP + Pyruvate <=> ADP + Phosphoenolpyruvate (R00200, EC 2.7.1.40). Catalysed by pyruvate kinase: 108301202, 108312869, PKM (108317529); pyruvate kinase isozymes R/L: PKLR (108297158).

[Urea cycle (module M00029, complete in this genome)]
(1) Ammonia => Carbamoyl phosphate. 2 ATP + Ammonia + CO2 + H2O <=> 2 ADP + Orthophosphate + Carbamoyl phosphate (R00149, EC 6.3.4.16). Catalysed by carbamoyl-phosphate synthase (ammonia): CPS1 (108316738).
(2) Carbamoyl phosphate + L-Ornithine => L-Citrulline. Carbamoyl phosphate + L-Ornithine <=> Orthophosphate + L-Citrulline (R01398, EC 2.1.3.3). Catalysed by ornithine carbamoyltransferase: OTC (108288158).
(3) L-Citrulline + L-Aspartate => N-(L-Arginino)succinate. ATP + L-Citrulline + L-Aspartate <=> AMP + Diphosphate + N-(L-Arginino)succinate (R01954, EC 6.3.4.5). Catalysed by argininosuccinate synthase: ASS1 (108283000), 108307767.
(4) N-(L-Arginino)succinate => L-Arginine + Fumarate. N-(L-Arginino)succinate <=> Fumarate + L-Arginine (R01086, EC 4.3.2.1). Catalysed by argininosuccinate lyase: ASL (108290014).
(5) L-Arginine => L-Ornithine + Urea. L-Arginine + H2O <=> L-Ornithine + Urea (R00551, EC 3.5.3.1). Catalysed by arginase: ARG2 (108284194), ARG1 (108307801).

[Pentose phosphate pathway, non-oxidative phase, fructose-6P => ribose-5P (module M00007, complete in this genome)]
(1) D-Fructose 6-phosphate + D-Glyceraldehyde 3-phosphate <=> D-Erythrose 4-phosphate + D-Xylulose 5-phosphate (R01067, EC 2.2.1.1). Catalysed by transketolase: TKTL2 (108302384), TKT (108304304).
(2) D-Erythrose 4-phosphate + D-Fructose 6-phosphate <=> Sedoheptulose 7-phosphate + D-Glyceraldehyde 3-phosphate. Sedoheptulose 7-phosphate + D-Glyceraldehyde 3-phosphate <=> D-Erythrose 4-phosphate + D-Fructose 6-phosphate (R08575, EC 2.2.1.2). Catalysed by transaldolase: TALDO1 (108288717).
(3) Sedoheptulose 7-phosphate + D-Glyceraldehyde 3-phosphate <=> D-Ribose 5-phosphate + D-Xylulose 5-phosphate (R01641, EC 2.2.1.1). Catalysed by transketolase: TKTL2, TKT.
(4) D-Xylulose 5-phosphate <=> D-Ribulose 5-phosphate. D-Ribulose 5-phosphate <=> D-Xylulose 5-phosphate (R01529, EC 5.1.3.1). Catalysed by ribulose-phosphate 3-epimerase: RPE (108316733).
(5) D-Ribulose 5-phosphate <=> D-Ribose 5-phosphate. D-Ribose 5-phosphate <=> D-Ribulose 5-phosphate (R01056, EC 5.3.1.6). Catalysed by ribose 5-phosphate isomerase A: RPIA (108309939).

[Citrate cycle, first carbon oxidation, oxaloacetate => 2-oxoglutarate (module M00010, complete in this genome)]
(1) Oxaloacetate + Acetyl-CoA => Citrate. Citrate + CoA <=> Acetyl-CoA + H2O + Oxaloacetate (R00351, EC 2.3.3.1). Catalysed by citrate synthase: CS (108309655).
(2) Citrate => Isocitrate. Citrate <=> cis-Aconitate + H2O (R01325, EC 4.2.1.3). Catalysed by aconitate hydratase: ACO2 (108290494), ACO1 (108317667). Then: Isocitrate <=> cis-Aconitate + H2O (R01900, EC 4.2.1.3). Catalysed by aconitate hydratase: ACO2, ACO1. Alternatively: Citrate <=> Isocitrate (R01324, EC 4.2.1.3). Catalysed by aconitate hydratase: ACO2, ACO1.
(3) Isocitrate => 2-Oxoglutarate. Isocitrate + NADP+ <=> Oxalosuccinate + NADPH + H+ (R01899, EC 1.1.1.42). Catalysed by isocitrate dehydrogenase: IDH2 (108295219), IDH1 (108316722). Then: Oxalosuccinate <=> 2-Oxoglutarate + CO2 (R00268, EC 1.1.1.42). Catalysed by isocitrate dehydrogenase: IDH2, IDH1. Alternatively: Isocitrate + NADP+ <=> 2-Oxoglutarate + CO2 + NADPH + H+ (R00267, EC 1.1.1.42). Catalysed by isocitrate dehydrogenase: IDH2, IDH1. Alternatively: Isocitrate + NAD+ <=> 2-Oxoglutarate + CO2 + NADH + H+ (R00709, EC 1.1.1.41). Catalysed by isocitrate dehydrogenase (NAD+): IDH3B (108286743), IDH3A (108296756), 108299242.

[Serine biosynthesis, glycerate-3P => serine (module M00020, complete in this genome)]
(1) 3-Phospho-D-glycerate <=> 3-Phosphonooxypyruvate. 3-Phospho-D-glycerate + NAD+ <=> 3-Phosphonooxypyruvate + NADH + H+ (R01513, EC 1.1.1.95). Catalysed by D-3-phosphoglycerate dehydrogenase / 2-oxoglutarate reductase: PHGDH (108297125).
(2) 3-Phosphonooxypyruvate <=> O-Phospho-L-serine. O-Phospho-L-serine + 2-Oxoglutarate <=> 3-Phosphonooxypyruvate + L-Glutamate (R04173, EC 2.6.1.52). Catalysed by phosphoserine aminotransferase: 108282577, PSAT1 (108314357).
(3) O-Phospho-L-serine => L-Serine. O-Phospho-L-serine + H2O <=> L-Serine + Orthophosphate (R00582, EC 3.1.3.3). Catalysed by phosphoserine phosphatase: PSPH (108294484).

[Proline biosynthesis, glutamate => proline (module M00015, complete in this genome)]
(1) L-Glutamate => L-Glutamyl 5-phosphate. ATP + L-Glutamate <=> ADP + L-Glutamyl 5-phosphate (R00239, EC 2.7.2.11). Catalysed by delta-1-pyrroline-5-carboxylate synthetase: ALDH18A1 (108295729).
(2) L-Glutamyl 5-phosphate => L-Glutamate 5-semialdehyde. L-Glutamate 5-semialdehyde + Orthophosphate + NADP+ <=> L-Glutamyl 5-phosphate + NADPH + H+ (R03313, EC 1.2.1.41). Catalysed by delta-1-pyrroline-5-carboxylate synthetase: ALDH18A1.
(3) L-Glutamate 5-semialdehyde => (S)-1-Pyrroline-5-carboxylate. L-Glutamate 5-semialdehyde <=> (S)-1-Pyrroline-5-carboxylate + H2O (R03314). Non-enzymatic.
(4) (S)-1-Pyrroline-5-carboxylate => L-Proline. L-Proline + NADP+ <=> (S)-1-Pyrroline-5-carboxylate + NADPH + H+ (R01251, EC 1.5.1.2). Catalysed by pyrroline-5-carboxylate reductase: PYCR3 (108291282), PYCR1 (108301651), PYCR2 (108302735).

[Cysteine biosynthesis, homocysteine + serine => cysteine (module M00338, complete in this genome)]
(1) L-Serine + L-Homocysteine => L-Cystathionine. L-Serine + L-Homocysteine <=> L-Cystathionine + H2O (R01290, EC 4.2.1.22). Catalysed by cystathionine beta-synthase: CBS (108311214).
(2) L-Cystathionine => L-Cysteine. L-Cystathionine + H2O <=> L-Cysteine + Ammonia + 2-Oxobutanoate (R01001, EC 4.4.1.1). Catalysed by cystathionine gamma-lyase: CTH (108306826).

[Further reactions]
- 3-Methyl-2-oxobutanoic acid <=> L-Valine. L-Valine + 2-Oxoglutarate <=> 3-Methyl-2-oxobutanoic acid + L-Glutamate (R01214, EC 2.6.1.42). Catalysed by branched-chain amino acid aminotransferase: BCAT2 (108283898), BCAT1 (108300268).
- (S)-3-Methyl-2-oxopentanoic acid <=> L-Isoleucine. L-Isoleucine + 2-Oxoglutarate <=> (S)-3-Methyl-2-oxopentanoic acid + L-Glutamate (R02199, EC 2.6.1.42). Catalysed by branched-chain amino acid aminotransferase: BCAT2, BCAT1.
- L-Homocysteine => L-Methionine. 5-Methyltetrahydrofolate + L-Homocysteine <=> Tetrahydrofolate + L-Methionine (R00946, EC 2.1.1.13). Catalysed by 5-methyltetrahydrofolate--homocysteine methyltransferase: MTR (108302863).
- L-Glutamate => N-Acetyl-L-glutamate. Acetyl-CoA + L-Glutamate <=> CoA + N-Acetyl-L-glutamate (R00259, EC 2.3.1.1). Catalysed by N-acetylglutamate synthase: NAGS (108294313).
- L-Threonine => 2-Oxobutanoate. L-Threonine <=> 2-Oxobutanoate + Ammonia (R00996, EC 4.3.1.19). Catalysed by L-serine/L-threonine ammonia-lyase: SDS (108314443), SDSL (108314461).
- L-Methionine => S-Adenosyl-L-methionine. Orthophosphate + Diphosphate + S-Adenosyl-L-methionine <=> ATP + L-Methionine + H2O (R00177, EC 2.5.1.6). Catalysed by S-adenosylmethionine synthetase: MAT1A (108281519), MAT2A (108295704), MAT2B (108308572).
- N-Acetylornithine => L-Ornithine. N-Acetylornithine + H2O <=> Acetate + L-Ornithine (R00669, EC 3.5.1.14). Catalysed by aminoacylase: ACY1 (108316190).
- D-Fructose 6-phosphate <=> D-Fructose 1,6-bisphosphate. ATP + D-Fructose 6-phosphate <=> ADP + D-Fructose 1,6-bisphosphate (R00756, EC 2.7.1.11). Catalysed by 6-phosphofructokinase 1: PFKP (108294504), PFKM (108304804), PFKL (108311258).
- D-Fructose 1,6-bisphosphate <=> D-Glyceraldehyde 3-phosphate. D-Fructose 1,6-bisphosphate <=> Glycerone phosphate + D-Glyceraldehyde 3-phosphate (R01068, EC 4.1.2.13). Catalysed by fructose-bisphosphate aldolase, class I: ALDOA (108296675), 108299133, ALDOB (108303852), ALDOC (108313641).
- Phenylpyruvate => L-Phenylalanine. L-Phenylalanine + 2-Oxoglutarate <=> Phenylpyruvate + L-Glutamate (R00694, EC 2.6.1.1). Catalysed by aspartate aminotransferase, cytoplasmic: GOT1 (108306276), GOT1L1 (108309875); aspartate aminotransferase, mitochondrial: GOT2 (108285398).
- 3-(4-Hydroxyphenyl)pyruvate => L-Tyrosine. L-Tyrosine + 2-Oxoglutarate <=> 3-(4-Hydroxyphenyl)pyruvate + L-Glutamate (R00734, EC 2.6.1.1). Catalysed by aspartate aminotransferase, cytoplasmic: GOT1, GOT1L1; aspartate aminotransferase, mitochondrial: GOT2.
- D-Ribose 5-phosphate => 5-Phospho-alpha-D-ribose 1-diphosphate. ATP + D-Ribose 5-phosphate <=> AMP + 5-Phospho-alpha-D-ribose 1-diphosphate (R01049, EC 2.7.6.1). Catalysed by ribose-phosphate pyrophosphokinase: PRPS2 (108289371), PRPS1L1 (108303164), PRPS1 (108316544), 108317908.
- Pyruvate => Oxaloacetate. ATP + Pyruvate + HCO3- <=> ADP + Orthophosphate + Oxaloacetate (R00344, EC 6.4.1.1). Catalysed by pyruvate carboxylase: PC (108310191).
- L-Aspartate <=> Oxaloacetate. L-Aspartate + 2-Oxoglutarate <=> Oxaloacetate + L-Glutamate (R00355, EC 2.6.1.1). Catalysed by aspartate aminotransferase, cytoplasmic: GOT1, GOT1L1; aspartate aminotransferase, mitochondrial: GOT2.
- L-Aspartate => L-Asparagine. ATP + L-Aspartate + L-Glutamine + H2O <=> AMP + Diphosphate + L-Asparagine + L-Glutamate (R00578, EC 6.3.5.4). Catalysed by asparagine synthase (glutamine-hydrolysing): ASNS (108301811).
- L-Glutamate => L-Glutamine. ATP + L-Glutamate + Ammonia <=> ADP + Orthophosphate + L-Glutamine (R00253, EC 6.3.1.2). Catalysed by glutamine synthetase: GLUL (108301335).
- Glycine <=> L-Serine. 5,10-Methylenetetrahydrofolate + Glycine + H2O <=> Tetrahydrofolate + L-Serine (R00945, EC 2.1.2.1). Catalysed by glycine hydroxymethyltransferase: SHMT1 (108293473), SHMT2 (108309717).
- L-Serine => Pyruvate. L-Serine <=> Pyruvate + Ammonia (R00220, EC 4.3.1.17, 4.3.1.19). Catalysed by L-serine/L-threonine ammonia-lyase: SDS, SDSL.
- 2-Oxoglutarate <=> L-Glutamate. L-Alanine + 2-Oxoglutarate <=> Pyruvate + L-Glutamate (R00258, EC 2.6.1.2). Catalysed by alanine transaminase: GPT (108291348), GPT2 (108295616).
- (S)-1-Pyrroline-5-carboxylate => L-Proline. L-Proline + NAD+ <=> (S)-1-Pyrroline-5-carboxylate + NADH + H+ (R01248, EC 1.5.1.2). Catalysed by pyrroline-5-carboxylate reductase: PYCR3, PYCR1, PYCR2.
- L-Phenylalanine => L-Tyrosine. Tetrahydrobiopterin + L-Phenylalanine + Oxygen <=> Dihydrobiopterin + L-Tyrosine + H2O (R01795, EC 1.14.16.1). Catalysed by phenylalanine-4-hydroxylase: 108294863, 108312344.
- L-Leucine <=> 4-Methyl-2-oxopentanoate. L-Leucine + 2-Oxoglutarate <=> 4-Methyl-2-oxopentanoate + L-Glutamate (R01090, EC 2.6.1.42). Catalysed by branched-chain amino acid aminotransferase: BCAT2, BCAT1.

[Modules complete in this genome]
- Serine biosynthesis, glycerate-3P => serine (M00020)
- Urea cycle (M00029)
- Cysteine biosynthesis, homocysteine + serine => cysteine (M00338)
- Citrate cycle, first carbon oxidation, oxaloacetate => 2-oxoglutarate (M00010)
- Glycolysis, core module involving three-carbon compounds (M00002)
- PRPP biosynthesis, ribose-5P => PRPP (M00005)
- Pentose phosphate pathway, non-oxidative phase, fructose-6P => ribose-5P (M00007)
- Proline biosynthesis, glutamate => proline (M00015)
- Arginine biosynthesis, ornithine => arginine (M00844)
